One subsystem of Generated from BioCyc Pathway/Genome Database (bernardnguyen/RetSynth), a genome-scale metabolic model of an organism or community that the file does not name: 3 reactions and 8 genes.

- D-alanine + ATP + H+ → D-alanine adenylate + diphosphate in the CCO-CYTOSOL. RXN-18011, encoded by (spr1982) or (SAOUHSC_00869) or (BSU38500) or (BSUW23_19090).
- ATP + D-alanine + a [D-alaninyl carrier protein] → a D-alanyl-[D-alanyl carrier protein] + AMP + diphosphate in the CCO-CYTOSOL. RXN-18014, encoded by (spr1982) or (SAOUHSC_00869) or (BSU38500) or (BSUW23_19090).
- a D-alanyl-[D-alanyl carrier protein] + an L-1-phosphatidyl-sn-glycerol → 2-O-D-alanyl-1-O-phosphatidylglycerol + a [D-alaninyl carrier protein] in the CCO-CYTOSOL. RXN-18013, encoded by (spr1979) or (SAOUHSC_00872) or (BSU38530) or (BSUW23_19105).

Genes: spr1982, SAOUHSC_00869, BSU38500, BSUW23_19090, spr1979, SAOUHSC_00872, BSU38530, BSUW23_19105

Subsystem: PWY-7818, PWY-7817, PWY-7815, PWY-7816, TEICHOICACID-PWY